Sulfur relay system - Helicobacter pylori oki673
KEGG pathway hpyg04122
Organism: Helicobacter pylori oki673 (Prokaryotes > Bacteria > Campylobacterota > Helicobacter)
Derived from the reference map by orthology, which does not show that the pathway is active here.
Only part of this genome's gene assignments is listed here.
Class: Genetic Information Processing > Folding, sorting and degradation

Ubiquitin and ubiquitin-like proteins (Ubls) are signalling messengers that control many cellular functions, such as cell proliferation, apoptosis, and DNA repair. It is suggested that Ub-protein modification evolved from prokaryotic sulfurtransfer systems. Molybdenum cofactor (Moco) and thiamin are sulfur-containing cofactors whose biosynthesis includes a key sulfur transfer step that uses unique sulfur carrier proteins, MoaD and ThiS. Ubiquitin, MoaD, and ThiS are all structurally related proteins whose C-termini are activated through adenylation by homologous E1-like enzymes. s2T biosynthesis may share similar chemistry with Moco and thiamin synthesis. In Saccharomyces cerevisiae, Urm1 and Uba4 function as part of a ubl protein conjugation system, though they have sequence homology to bacterial sulfur-transfer enzymes and the ability to function in sulfur transfer.

Interactions and regulation (reference wiring, genes placed by orthology)
Key: -> activation, -| inhibition, => induced expression, =| repressed expression, --- binding, -+- dissociation, ..> indirect effect, -/- lost interaction, ... state change.
HPOKI673_04060 [moaD] -> HPOKI673_04055 [MOCS2B]

Genes
HPOKI673_06730: thiouridylase [K00566; EC 2.8.1.13]
HPOKI673_07965: ATP-binding protein [K00566; EC 2.8.1.13]
HPOKI673_04055: molybdenum cofactor biosynthesis protein MoaE [K03635; EC 2.8.1.12]
HPOKI673_04060: molybdenum cofactor biosynthesis protein MoaD [K03636]
HPOKI673_04045: molybdenum cofactor biosynthesis protein C [K03637; EC 4.6.1.17]
HPOKI673_03890: molybdenum cofactor biosynthesis protein MoeA [K03639; EC 4.1.99.22]
HPOKI673_04050: molybdopterin adenylyltransferase [K03831; EC 2.7.7.75]
HPOKI673_01190: cysteine desulfarase [K04487; EC 2.8.1.7]
